Metabolic pathways - Esox lucius (northern pike) (part 9 of 13)
KEGG pathway els01100
Organism: Esox lucius (northern pike) (Eukaryotes > Animals > Fishes > other Teleostei)
The steps and any description are KEGG's general ones. This genome's genes are matched to them by orthology.

Further reactions
- Hydroxyproline <=> L-1-Pyrroline-3-hydroxy-5-carboxylate. Hydroxyproline + Quinone <=> L-1-Pyrroline-3-hydroxy-5-carboxylate + Hydroquinone (R03295, EC 1.5.5.3). Catalysed by hydroxyproline dehydrogenase: prodh2 (105024364).
- alpha-D-Ribose 1-phosphate <=> D-Ribose 5-phosphate (R01057, EC 5.4.2.2, 5.4.2.7). Catalysed by phosphoglucomutase: pgm1, 105024691; phosphoglucomutase / phosphopentomutase: pgm2.
- UMP <=> UTP. UTP + H2O <=> UMP + Diphosphate (R00662, EC 3.6.1.9, 3.6.1.-). Catalysed by ectonucleotide pyrophosphatase/phosphodiesterase family member 1/3: enpp1, 105028040; putative bifunctional nucleoside triphosphate pyrophosphatase / methyltransferase: asmtl.
- UMP <=> Uridine. UMP + H2O <=> Uridine + Orthophosphate (R00963, EC 3.1.3.5). Catalysed by 5'-nucleotidase: nt5m, nt5c1aa, nt5c2a, nt5c2b, nt5c2l1, 105015617, nt5c1bb, 105023353, 105028875, 114839875; 5'-nucleotidase: nt5e.
- UMP <=> Uridine. UTP + Uridine <=> UDP + UMP (R00967). Catalysed by uridine kinase: uck2a, uckl1b, si:ch211-243j20.2, uckl1a, uck2b, uck1.
- UMP <=> Uridine. GTP + Uridine <=> GDP + UMP (R00968, EC 2.7.1.48). Catalysed by uridine kinase: uck2a, uckl1b, si:ch211-243j20.2, uckl1a, uck2b, uck1.
- UMP <=> Uridine. ITP + Uridine <=> IDP + UMP (R00970). Catalysed by uridine kinase: uck2a, uckl1b, si:ch211-243j20.2, uckl1a, uck2b, uck1.
- UMP <=> Uridine. dGTP + Uridine <=> dGDP + UMP (R01880). Catalysed by uridine kinase: uck2a, uckl1b, si:ch211-243j20.2, uckl1a, uck2b, uck1.
- UMP <=> Uridine. dTTP + Uridine <=> dTDP + UMP (R02097). Catalysed by uridine kinase: uck2a, uckl1b, si:ch211-243j20.2, uckl1a, uck2b, uck1.
- UMP <=> Uridine. dCTP + Uridine <=> dCDP + UMP (R02327). Catalysed by uridine kinase: uck2a, uckl1b, si:ch211-243j20.2, uckl1a, uck2b, uck1.
- UMP <=> Uridine. dUTP + Uridine <=> dUDP + UMP (R02332). Catalysed by uridine kinase: uck2a, uckl1b, si:ch211-243j20.2, uckl1a, uck2b, uck1.
- Riboflavin <=> FMN. FMN + H2O <=> Riboflavin + Orthophosphate (R00548, EC 3.1.3.2). Catalysed by tartrate-resistant acid phosphatase type 5: acp5a (105012166), acp5b (105022592); low molecular weight phosphotyrosine protein phosphatase: acp1; lysosomal acid phosphatase: acp2 (105027320).
- FAD <=> FMN. FAD + H2O <=> AMP + FMN (R00160, EC 3.6.1.9). Catalysed by ectonucleotide pyrophosphatase/phosphodiesterase family member 1/3: enpp1, 105028040.
- Thiamin diphosphate <=> Thiamin monophosphate. Thiamin diphosphate + H2O <=> Thiamin monophosphate + Orthophosphate (R00615, EC 3.6.1.15). Catalysed by nucleoside-triphosphatase: ntpcr.
- Thiamin diphosphate <=> Thiamin triphosphate. Thiamin triphosphate + H2O <=> Thiamin diphosphate + Orthophosphate (R00618, EC 3.6.1.28). Catalysed by thiamine-triphosphatase: thtpa (105019498).
- Thiamin diphosphate <=> Thiamin triphosphate. Thiamin diphosphate + ADP <=> Thiamin triphosphate + AMP (R11319, EC 2.7.4.3). Catalysed by adenylate kinase: ak4, ak2, ak1, 105024318, ak7b, ak8, ak5.
- 1-Phosphatidyl-D-myo-inositol <=> Inositol 1-phosphate. 1-Phosphatidyl-D-myo-inositol + H2O <=> Inositol 1-phosphate + 1,2-Diacyl-sn-glycerol (R03332, EC 3.1.4.11, 4.6.1.13). Catalysed by phosphatidylinositol phospholipase C, gamma-1: 105011953, plcg1; 1-phosphatidylinositol phosphodiesterase: si:dkey-266f7.9 (105012651), 105014773; phosphatidylinositol phospholipase C, delta: plcd3a, plcd1a, plcd4b, plcd4a, plcd1b, plcd3b; phosphatidylinositol phospholipase C, beta: plcb3, plcb2, plcb1, plcb4, 105031658; phosphatidylinositol phospholipase C, gamma-2: plcg2; phosphatidylinositol phospholipase C, epsilon: 105021417, plce1; phosphatidylinositol phospholipase C, eta: plch2a, plch1, plch2b.
- Inositol 1-phosphate <=> myo-Inositol. Inositol 1-phosphate + H2O <=> myo-Inositol + Orthophosphate (R01185, EC 3.1.3.25). Catalysed by myo-inositol-1(or 4)-monophosphatase: impa2, impa1.
- myo-Inositol + CDP-diacylglycerol <=> 1-Phosphatidyl-D-myo-inositol. CDP-diacylglycerol + myo-Inositol <=> CMP + 1-Phosphatidyl-D-myo-inositol (R01802, EC 2.7.8.11). Catalysed by CDP-diacylglycerol--inositol 3-phosphatidyltransferase: cdipt (105008260).
- 1-Phosphatidyl-D-myo-inositol <=> 1-Phosphatidyl-1D-myo-inositol 3-phosphate. ATP + 1-Phosphatidyl-D-myo-inositol <=> ADP + 1-Phosphatidyl-1D-myo-inositol 3-phosphate (R03362, EC 2.7.1.137, 2.7.1.154). Catalysed by phosphatidylinositol 3-kinase: pik3c3 (105020543); phosphatidylinositol-4-phosphate 3-kinase: pik3c2b (105016798), pik3c2a (105018471), pik3c2g (105028898).
- 1-Phosphatidyl-D-myo-inositol <=> 1-Phosphatidyl-1D-myo-inositol 3-phosphate. 1-Phosphatidyl-1D-myo-inositol 3-phosphate + H2O <=> 1-Phosphatidyl-D-myo-inositol + Orthophosphate (R03363, EC 3.1.3.64, 3.1.3.67). Catalysed by myotubularin: mtm1 (105027660); phosphatidylinositol-3,4,5-trisphosphate 3-phosphatase and dual-specificity protein phosphatase PTEN: ptenb (105006284), ptena (105010650).
- 1-Phosphatidyl-D-myo-inositol <=> 1-Phosphatidyl-1D-myo-inositol 4-phosphate. 1-Phosphatidyl-1D-myo-inositol 4-phosphate + H2O <=> 1-Phosphatidyl-D-myo-inositol + Orthophosphate (R11680, EC 3.1.3.-). Catalysed by phosphatidylinositol 4-phosphatase: sacm1la (105012328), sacm1lb (105019184); phosphatidylinositol 4-phosphatase: inpp5f (105028642).
- 1-Phosphatidyl-1D-myo-inositol 4-phosphate <=> 1-Phosphatidyl-D-myo-inositol 4,5-bisphosphate. 1-Phosphatidyl-D-myo-inositol 4,5-bisphosphate + H2O <=> 1-Phosphatidyl-1D-myo-inositol 4-phosphate + Orthophosphate (R04404, EC 3.1.3.36). Catalysed by inositol polyphosphate 5-phosphatase INPP5B/F: ocrl (105006615), inpp5b (105027176); inositol polyphosphate 5-phosphatase INPP5E: inpp5e (105014130); synaptojanin: synj1 (105008024).
- 1-Phosphatidyl-1D-myo-inositol 4-phosphate <=> 1-Phosphatidyl-1D-myo-inositol 3,4-bisphosphate. ATP + 1-Phosphatidyl-1D-myo-inositol 4-phosphate <=> ADP + 1-Phosphatidyl-1D-myo-inositol 3,4-bisphosphate (R05795, EC 2.7.1.154). Catalysed by phosphatidylinositol-4-phosphate 3-kinase: pik3c2b, pik3c2a, pik3c2g.
- 1-Phosphatidyl-1D-myo-inositol 3,4-bisphosphate <=> 1-Phosphatidyl-1D-myo-inositol 3-phosphate. 1-Phosphatidyl-1D-myo-inositol 3,4-bisphosphate + H2O <=> 1-Phosphatidyl-1D-myo-inositol 3-phosphate + Orthophosphate (R07299, EC 3.1.3.66). Catalysed by inositol polyphosphate-4-phosphatase: inpp4ab, inpp4b.
- (GlcN)1 (Ino(acyl)-P)1 (Man)4 (EtN)1 (P)1 <=> (GlcN)1 (Ino(acyl)-P)1 (Man)4 (EtN)2 (P)2. Phosphatidylethanolamine + G00140 <=> 1,2-Diacyl-sn-glycerol + G00141 (R05923, EC 2.7.-.-). Catalysed by GPI ethanolamine phosphate transferase 2/3 subunit F: pigf; GPI ethanolamine phosphate transferase 3 subunit O: pigo.
- (GlcN)1 (Ino(acyl)-P)1 (Man)4 (EtN)2 (P)2 <=> (GlcN)1 (Ino(acyl)-P)1 (Man)4 (EtN)3 (P)3. Phosphatidylethanolamine + G00141 <=> 1,2-Diacyl-sn-glycerol + G00151 (R05924, EC 2.7.-.-). Catalysed by GPI ethanolamine phosphate transferase 2/3 subunit F: pigf; ethanolamine phosphate transferase 2 subunit G: pigg.
- 2-Polyprenyl-6-methoxyphenol <=> 2-Polyprenyl-6-methoxy-1,4-benzoquinone. 2-Polyprenyl-6-methoxyphenol + Oxygen <=> 2-Polyprenyl-6-methoxy-1,4-benzoquinone + H2O (R08773, EC 1.14.13.-). Catalysed by 4-hydroxy-3-polyprenylbenzoate 5-hydroxylase / 2-methoxy-6-polyprenylphenol 4-hydroxylase: coq6.
- 2-Polyprenyl-6-methoxy-1,4-benzoquinone <=> 2-Polyprenyl-3-methyl-6-methoxy-1,4-benzoquinone. 2-Polyprenyl-6-methoxy-1,4-benzoquinone + S-Adenosyl-L-methionine <=> 2-Polyprenyl-3-methyl-6-methoxy-1,4-benzoquinone + S-Adenosyl-L-homocysteine (R08774). Catalysed by 2-methoxy-6-polyprenyl-1,4-benzoquinol methylase: coq5.
- 2-Polyprenyl-3-methyl-6-methoxy-1,4-benzoquinone <=> 2-Polyprenyl-3-methyl-5-hydroxy-6-methoxy-1,4-benzoquinone. 2-Polyprenyl-3-methyl-6-methoxy-1,4-benzoquinone + Reduced acceptor + Oxygen <=> 2-Polyprenyl-3-methyl-5-hydroxy-6-methoxy-1,4-benzoquinone + Acceptor + H2O (R08775, EC 1.14.13.-). Catalysed by 3-demethoxyubiquinol 3-hydroxylase: coq7.
- L-Homocysteine <=> L-Methionine. S-Methyl-L-methionine + L-Homocysteine <=> 2 L-Methionine (R11063, EC 2.1.1.10). Catalysed by homocysteine S-methyltransferase: zgc:172121 (105011332).
- UDP-glucose <=> D-Glucose 1-phosphate. UDP-glucose + H2O <=> UMP + D-Glucose 1-phosphate (R00287, EC 3.6.1.9). Catalysed by ectonucleotide pyrophosphatase/phosphodiesterase family member 1/3: enpp1, 105028040.
- Sucrose <=> D-Glucose + D-Fructose. Sucrose + H2O <=> D-Fructose + D-Glucose (R00801, EC 3.2.1.20). Catalysed by maltase-glucoamylase: si; lysosomal alpha-glucosidase: gaa (105013030), gaa2 (105029840); neutral alpha-glucosidase C: ganc (105015898).
- D-Glucose 1-phosphate <=> alpha-D-Glucose 1,6-bisphosphate. 3-Phospho-D-glyceroyl phosphate + D-Glucose 1-phosphate <=> 3-Phospho-D-glycerate + alpha-D-Glucose 1,6-bisphosphate (R01660, EC 2.7.1.106). Catalysed by glucose-1,6-bisphosphate synthase: pgm2l1 (105026793).
- alpha,alpha-Trehalose <=> D-Glucose. alpha,alpha-Trehalose + H2O <=> 2 D-Glucose (R00010, EC 3.2.1.28). Catalysed by alpha,alpha-trehalase: treh (105028515).
- Cellobiose <=> D-Glucose. Cellobiose + H2O <=> 2 D-Glucose (R00306, EC 3.2.1.21). Catalysed by beta-glucosidase: gba3.
- Cellodextrin <=> Cellobiose. Cellodextrin + (n-2) H2O <=> (n-2) D-Glucose + Cellobiose (R02887, EC 3.2.1.21). Catalysed by beta-glucosidase: gba3.
- beta-D-Glucoside <=> D-Glucose. beta-D-Glucoside + H2O <=> D-Glucose + ROH (R03527, EC 3.2.1.21). Catalysed by beta-glucosidase: gba3.
- UDP-glucuronate <=> D-Glucuronate. UDP-glucuronate + H2O <=> UDP + D-Glucuronate (R08615, EC 2.4.1.17). Catalysed by glucuronosyltransferase: 105007829, 105010391, 105011163, 105011164, 105011170, 105011171, 105014121, 105018372, 105020498, 105020516, 105020686, ugt5g2, 105027373.
- D-Glucuronolactone <=> D-Glucarate. D-Glucuronolactone + NAD+ + 2 H2O <=> D-Glucarate + NADH + H+ (R02957, EC 1.2.1.3). Catalysed by aldehyde dehydrogenase (NAD+): 105012201, 105012931, aldh2, aldh3a2b, aldh16a1; aldehyde dehydrogenase family 9 member A1: aldh9a1b, aldh9a1; aldehyde dehydrogenase family 7 member A1: aldh7a1.
- L-Arabitol <=> L-Arabinose. L-Arabitol + NAD+ <=> L-Arabinose + NADH + H+ (R01758, EC 1.1.1.21). Catalysed by aldehyde reductase: akr1b1.2 (105029080).
- L-Arabitol <=> L-Arabinose. L-Arabitol + NADP+ <=> L-Arabinose + NADPH + H+ (R01759, EC 1.1.1.21). Catalysed by aldehyde reductase: akr1b1.2.
- (GlcNAc)3 (Man)3 (Asn)1 <=> (GlcNAc)3 (LFuc)1 (Man)3 (Asn)1. GDP-L-fucose + G00014 <=> GDP + G10770 (R09319, EC 2.4.1.68). Catalysed by glycoprotein 6-alpha-L-fucosyltransferase: fut8b, fut8a.
- (Gal)1 (GlcNAc)3 (LFuc)1 (Man)3 (Asn)1 <=> (Gal)1 (GlcNAc)2 (LFuc)1 (Man)3 (Asn)1. G13057 + H2O <=> N-Acetyl-D-glucosamine + G13058 (R09323, EC 3.2.1.52). Catalysed by hexosaminidase: hexd (105023040).
- Indole-3-acetaldehyde <=> Indole-3-acetate. Indole-3-acetaldehyde + NAD+ + H2O <=> Indole-3-acetate + NADH + H+ (R02678, EC 1.2.1.3). Catalysed by aldehyde dehydrogenase (NAD+): 105012201, 105012931, aldh2, aldh3a2b, aldh16a1; aldehyde dehydrogenase family 9 member A1: aldh9a1b, aldh9a1; aldehyde dehydrogenase family 7 member A1: aldh7a1.
- L-Tryptophan <=> Indolepyruvate. L-Tryptophan + H2O + Oxygen <=> Indolepyruvate + Ammonia + Hydrogen peroxide (R00677, EC 1.4.3.2). Catalysed by L-amino-acid oxidase: il4i1.
- 3,4-Dihydroxyphenylacetaldehyde <=> 3,4-Dihydroxyphenylacetate. 3,4-Dihydroxyphenylacetaldehyde + NAD+ + H2O <=> 3,4-Dihydroxyphenylacetate + NADH + H+ (R03300, EC 1.2.1.5). Catalysed by aldehyde dehydrogenase (NAD(P)+): aldh3b1.
- 3,4-Dihydroxyphenylacetaldehyde <=> 3,4-Dihydroxyphenylacetate. 3,4-Dihydroxyphenylacetaldehyde + NADP+ + H2O <=> 3,4-Dihydroxyphenylacetate + NADPH + H+ (R03302, EC 1.2.1.5). Catalysed by aldehyde dehydrogenase (NAD(P)+): aldh3b1.
- L-Formylkynurenine <=> Formylanthranilate. L-Formylkynurenine + H2O <=> Formylanthranilate + L-Alanine (R03936, EC 3.7.1.3). Catalysed by kynureninase: kynu.
- Formylanthranilate <=> Anthranilate. Formylanthranilate + H2O <=> Formate + Anthranilate (R00988, EC 3.5.1.9). Catalysed by arylformamidase: afmid.
- Anthranilate <=> L-Kynurenine. L-Kynurenine + H2O <=> Anthranilate + L-Alanine (R00987, EC 3.7.1.3). Catalysed by kynureninase: kynu.
- L-Kynurenine <=> 4-(2-Aminophenyl)-2,4-dioxobutanoate. L-Kynurenine + 2-Oxoglutarate <=> 4-(2-Aminophenyl)-2,4-dioxobutanoate + L-Glutamate (R01956, EC 2.6.1.7). Catalysed by kynurenine---oxoglutarate transaminase / cysteine-S-conjugate beta-lyase / glutamine---phenylpyruvate transaminase: kyat1, kyat3; kynurenine/2-aminoadipate aminotransferase: aadat.
- 3-Hydroxyanthranilate <=> Cinnavalininate. 2 3-Hydroxyanthranilate + 4 Oxygen <=> Cinnavalininate + 2 Superoxide + 2 Hydrogen peroxide + 2 H+ (R02670, EC 1.11.1.6). Catalysed by catalase: 105026601, cat.
- Nicotinate D-ribonucleotide <=> Nicotinate. Nicotinate D-ribonucleotide + Diphosphate + ADP + Orthophosphate <=> Nicotinate + 5-Phospho-alpha-D-ribose 1-diphosphate + ATP + H2O + H+ (R01724, EC 6.3.4.21). Catalysed by nicotinate phosphoribosyltransferase: naprt (105011954).
- Nicotinamide <=> 1-Methylnicotinamide. S-Adenosyl-L-methionine + Nicotinamide + H+ <=> S-Adenosyl-L-homocysteine + 1-Methylnicotinamide (R01269, EC 2.1.1.1). Catalysed by nicotinamide N-methyltransferase: zgc:64002 (105011159).
- 1-Methylnicotinamide <=> N1-Methyl-4-pyridone-5-carboxamide. 1-Methylnicotinamide + Oxygen + H2O <=> N1-Methyl-4-pyridone-5-carboxamide + Hydrogen peroxide + H+ (R04085, EC 1.2.3.1). Catalysed by aldehyde oxidase: aox6.
- 1-Methylnicotinamide <=> N1-Methyl-2-pyridone-5-carboxamide. 1-Methylnicotinamide + Oxygen + H2O <=> N1-Methyl-2-pyridone-5-carboxamide + Hydrogen peroxide + H+ (R08408, EC 1.2.3.1). Catalysed by aldehyde oxidase: aox6.
- Nicotinate D-ribonucleotide <=> Deamino-NAD+. Deamino-NAD+ + H2O <=> AMP + Nicotinate D-ribonucleotide (R03004, EC 3.6.1.22, 3.6.1.9). Catalysed by ectonucleotide pyrophosphatase/phosphodiesterase family member 1/3: enpp1, 105028040; NAD+ diphosphatase: nudt13 (105025147), nudt12 (105025382).
- Nicotinate D-ribonucleotide <=> Nicotinate D-ribonucleoside. Nicotinate D-ribonucleotide + H2O <=> Nicotinate D-ribonucleoside + Orthophosphate (R03346, EC 3.1.3.5). Catalysed by 5'-nucleotidase: nt5m, nt5c1aa, nt5c2a, nt5c2b, nt5c2l1, 105015617, nt5c1bb, 105023353, 105028875, 114839875; 5'-nucleotidase: nt5e.
- Nicotinate D-ribonucleoside <=> Nicotinate. Nicotinate D-ribonucleoside + Orthophosphate <=> Nicotinate + alpha-D-Ribose 1-phosphate + H+ (R02295, EC 2.4.2.1). Catalysed by purine-nucleoside phosphorylase: pnp4a, pnp4b, 105022843, pnp6, 105030127, 105030128.
- Nicotinate D-ribonucleotide <=> Nicotinate D-ribonucleoside. Nicotinate D-ribonucleotide + ADP <=> Nicotinate D-ribonucleoside + ATP (R03347, EC 2.7.1.173). Catalysed by nicotinamide/nicotinate riboside kinase: mibp (105011453), nmrk1 (105014473), 105022569, mibp2 (105022653).
- NAD+ <=> Nicotinamide. NAD+ + H2O <=> Nicotinamide + ADP-ribose (R00102, EC 3.2.2.6). Catalysed by ADP-ribosyl cyclase 1: 105031580; NAD(+) hydrolase SARM1: sarm1 (105007954).
- NAD+ <=> NADP+. ATP + NAD+ <=> ADP + NADP+ (R00104, EC 2.7.1.23). Catalysed by NAD+ kinase: nadka (105013687), nadkb (105022770), nadk2 (105025172).
- NAD+ <=> Nicotinamide. NAD+ + Histone N6-acetyl-L-lysine + H2O <=> Nicotinamide + Histone-L-lysine + O-Acetyl-ADP-ribose + H+ (R10633, EC 2.3.1.286). Catalysed by NAD-dependent protein deacetylase sirtuin 1: sirt1 (105028637); NAD-dependent protein deacetylase sirtuin 2: sirt2 (105026873); NAD-dependent protein deacetylase sirtuin 3: sirt3 (105007371), si:dkey-103i16.6 (105022153); NAD-dependent protein deacetylase/lipoamidase sirtuin 4: sirt4 (105016891); NAD-dependent protein deacetylase sirtuin 5: sirt5 (105011946), 105018639; NAD-dependent protein deacetylase sirtuin 6: sirt6 (105020481); NAD-dependent protein deacetylase sirtuin 7: sirt7 (105012033).
- NAD+ <=> Nicotinamide. NAD+ + Protein N6-acetyl-L-lysine + H2O <=> Nicotinamide + Protein lysine + O-Acetyl-ADP-ribose + H+ (R10634, EC 2.3.1.286). Catalysed by NAD-dependent protein deacetylase sirtuin 1: sirt1; NAD-dependent protein deacetylase sirtuin 2: sirt2; NAD-dependent protein deacetylase sirtuin 3: sirt3, si:dkey-103i16.6; NAD-dependent protein deacetylase/lipoamidase sirtuin 4: sirt4; NAD-dependent protein deacetylase sirtuin 5: sirt5, 105018639; NAD-dependent protein deacetylase sirtuin 6: sirt6; NAD-dependent protein deacetylase sirtuin 7: sirt7.
- NAD+ <=> NADP+. NADPH + NAD+ + H+ <=> NADP+ + NADH + H+ (R13176, EC 7.1.1.1). Catalysed by proton-translocating NAD(P)+ transhydrogenase: nnt (105014731), 105022657.
- dGDP <=> dGTP. dGTP + Pyruvate <=> dGDP + Phosphoenolpyruvate (R01858, EC 2.7.1.40). Catalysed by pyruvate kinase: pkma, 105018310, pklr.
- dGDP <=> dGMP. ATP + dGMP <=> ADP + dGDP (R02090, EC 2.7.4.8). Catalysed by guanylate kinase: guk1a, guk1b.
- dCDP <=> dCMP. ATP + dCMP <=> ADP + dCDP (R01665, EC 2.7.4.14). Catalysed by UMP-CMP kinase: cmpk1; UMP-CMP kinase 2, mitochondrial: cmpk2.
- dCDP <=> dCMP. dCDP + H2O <=> dCMP + Orthophosphate (R01667, EC 3.6.1.12). Catalysed by dCTP diphosphatase: dctpp1.
- Links Enzyme N6-(lipoyl)lysine + 4-Methyl-2-oxopentanoate and [Dihydrolipoyllysine-residue (2-methylpropanoyl)transferase] S-(3-methylbutanoyl)dihydrolipoyllysine. 4-Methyl-2-oxopentanoate + Enzyme N6-(lipoyl)lysine <=> [Dihydrolipoyllysine-residue (2-methylpropanoyl)transferase] S-(3-methylbutanoyl)dihydrolipoyllysine + CO2 (R01702, EC 1.2.4.4). Catalysed by 2-oxoisovalerate dehydrogenase E1 component subunit alpha: bckdha; 2-oxoisovalerate dehydrogenase E1 component subunit beta: bckdhb.
- L-Arginine <=> N(omega)-Hydroxyarginine. L-Arginine + Oxygen + NADPH + H+ <=> N(omega)-Hydroxyarginine + NADP+ + H2O (R00558, EC 1.14.13.39). Catalysed by nitric-oxide synthase, brain: nos1 (105031277); nitric-oxide synthase, inducible: nos2b (105013989), 109615805.
- N(omega)-Hydroxyarginine <=> Nitric oxide. NADPH + 2 N(omega)-Hydroxyarginine + 2 Oxygen + H+ <=> NADP+ + 2 Nitric oxide + 2 L-Citrulline + 2 H2O (R00111, EC 1.14.13.39). Catalysed by nitric-oxide synthase, brain: nos1; nitric-oxide synthase, inducible: nos2b, 109615805.
- 4-Guanidinobutanoate <=> 4-Aminobutanoate. L-Arginine + 4-Aminobutanoate <=> L-Ornithine + 4-Guanidinobutanoate (R01989, EC 2.1.4.1). Catalysed by glycine amidinotransferase: gatm.
- 4-Aminobutanoate <=> Homocarnosine. ATP + L-Histidine + 4-Aminobutanoate <=> ADP + Orthophosphate + Homocarnosine (R01991, EC 6.3.2.11). Catalysed by carnosine synthase: carns1.
- 4-Aminobutanoate <=> Homocarnosine. Homocarnosine + H2O <=> 4-Aminobutanoate + L-Histidine (R01992, EC 3.4.13.18, 3.4.13.20). Catalysed by beta-Ala-His dipeptidase: 105019194; cytosolic nonspecific dipeptidase: cndp2, 105019195.
- 4-Guanidinobutanoate <=> 4-Aminobutanoate. 4-Guanidinobutanoate + H2O <=> 4-Aminobutanoate + Urea (R01990, EC 3.5.3.7). Catalysed by taurocyamine/4-guanidinobutanoate/3-guanidinopropanoate hydrolase: agmat (105028693).
- D-Arginine <=> 5-Guanidino-2-oxopentanoate. D-Arginine + H2O + Oxygen <=> 5-Guanidino-2-oxopentanoate + Ammonia + Hydrogen peroxide (R02923, EC 1.4.3.3). Catalysed by D-amino-acid oxidase: dao.
- L-Citrulline <=> L-Arginine. 2 L-Arginine + 4 Oxygen + 3 NADPH + 3 H+ <=> 2 Nitric oxide + 2 L-Citrulline + 3 NADP+ + 4 H2O (R00557, EC 1.14.13.39). Catalysed by nitric-oxide synthase, brain: nos1; nitric-oxide synthase, inducible: nos2b, 109615805.
- Pyridoxal phosphate <=> Pyridoxamine phosphate. Pyridoxamine phosphate + H2O + Oxygen <=> Pyridoxal phosphate + Ammonia + Hydrogen peroxide (R00277, EC 1.4.3.5). Catalysed by pyridoxamine 5'-phosphate oxidase: pnpo.
- Pyridoxamine phosphate <=> Pyridoxamine. ATP + Pyridoxamine <=> ADP + Pyridoxamine phosphate (R02493, EC 2.7.1.35). Catalysed by pyridoxine kinase: 105008768.
- Pyridoxamine phosphate <=> Pyridoxamine. Pyridoxamine + Orthophosphate <=> Pyridoxamine phosphate + H2O (R02494, EC 3.1.3.74). Catalysed by pyridoxal phosphatase: pdxp, 105014280; pyridoxal phosphate phosphatase PHOSPHO2: 105019908.
- D-Gluconic acid <=> D-Glucono-1,5-lactone. D-Glucono-1,5-lactone + H2O <=> D-Gluconic acid (R01519, EC 3.1.1.17). Catalysed by gluconolactonase: rgn.
- D-Gluconic acid <=> 6-Phospho-D-gluconate. ATP + D-Gluconic acid <=> ADP + 6-Phospho-D-gluconate (R01737, EC 2.7.1.12). Catalysed by gluconokinase: idnk (105014572).
- Tryptamine <=> Indole-3-acetaldehyde. Tryptamine + H2O + Oxygen <=> Indole-3-acetaldehyde + Ammonia + Hydrogen peroxide (R02173, EC 1.4.3.22, 1.4.3.4). Catalysed by monoamine oxidase: maoa, si:ch211-127i16.2; diamine oxidase: aoc1 (105019484).
- Pregnenolone <=> 3beta-Hydroxypregn-5-en-20-one sulfate. Pregnenolone + Sulfate <=> 3beta-Hydroxypregn-5-en-20-one sulfate + H2O (R08942, EC 3.1.6.2). Catalysed by steryl-sulfatase: sts.
- Androstenedione <=> 11beta-Hydroxyandrost-4-ene-3,17-dione. 2 Reduced adrenal ferredoxin + Androstenedione + Oxygen + 2 H+ <=> 11beta-Hydroxyandrost-4-ene-3,17-dione + 2 Oxidized adrenal ferredoxin + H2O (R02725, EC 1.14.15.4). Catalysed by steroid 11beta-monooxygenase: 105018961.
- 11beta-Hydroxyandrost-4-ene-3,17-dione <=> Adrenosterone. 11beta-Hydroxyandrost-4-ene-3,17-dione + NADP+ <=> Adrenosterone + NADPH + H+ (R04758, EC 1.1.1.146). Catalysed by corticosteroid 11-beta-dehydrogenase isozyme 1: hsd11b1la, 105020762.
- Androstenedione <=> 5alpha-Androstane-3,17-dione. 5alpha-Androstane-3,17-dione + NADP+ <=> Androstenedione + NADPH + H+ (R10242, EC 1.3.1.22). Catalysed by 3-oxo-5-alpha-steroid 4-dehydrogenase 1: srd5a1; 3-oxo-5-alpha-steroid 4-dehydrogenase 2: srd5a2b; 3-oxo-5-alpha-steroid 4-dehydrogenase 3 / polyprenol reductase: srd5a3.
- 5alpha-Androstane-3,17-dione <=> Dihydrotestosterone. 5alpha-Androstane-3,17-dione + NADPH + H+ <=> Dihydrotestosterone + NADP+ (R13220, EC 1.1.1.64). Catalysed by testosterone 17beta-dehydrogenase (NADP+): hsd17b3.
- Androsterone <=> 5alpha-Androstane-3,17-dione. Androsterone + NAD+ <=> 5alpha-Androstane-3,17-dione + NADH + H+ (R02476, EC 1.1.1.-). Catalysed by 11-cis-retinol dehydrogenase / 3alpha-hydroxysteroid dehydrogenase: rdh5.
- Androsterone <=> Androsterone glucuronide. Androsterone + UDP-glucuronate <=> Androsterone glucuronide + UDP (R02478, EC 2.4.1.17). Catalysed by glucuronosyltransferase: 105007829, 105010391, 105011163, 105011164, 105011170, 105011171, 105014121, 105018372, 105020498, 105020516, 105020686, ugt5g2, 105027373.
- Progesterone <=> 5beta-Pregnane-3,20-dione. 5beta-Pregnane-3,20-dione + Acceptor <=> Progesterone + Reduced acceptor (R02215, EC 1.3.99.6). Catalysed by 3-oxo-5-beta-steroid 4-dehydrogenase: 105020260.
- Progesterone <=> 11beta-Hydroxyprogesterone. Progesterone + 2 Reduced ferredoxin + Oxygen + 2 H+ <=> 11beta-Hydroxyprogesterone + 2 Oxidized ferredoxin + H2O (R02218, EC 1.14.15.4). Catalysed by steroid 11beta-monooxygenase: 105018961.
- 11beta-Hydroxyprogesterone <=> Corticosterone. 11beta-Hydroxyprogesterone + [Reduced NADPH---hemoprotein reductase] + Oxygen <=> Corticosterone + [Oxidized NADPH---hemoprotein reductase] + H2O (R03849, EC 1.14.14.16). Catalysed by steroid 21-monooxygenase: cyp21a2.
- Progesterone <=> 5beta-Pregnane-3,20-dione. Progesterone + NADPH + H+ <=> 5beta-Pregnane-3,20-dione + NADP+ (R02219, EC 1.3.1.3). Catalysed by 3-oxo-5-beta-steroid 4-dehydrogenase: 105020260.
- Dehydroepiandrosterone <=> Dehydroepiandrosterone sulfate. Dehydroepiandrosterone sulfate + H2O <=> Dehydroepiandrosterone + Sulfate (R03404, EC 3.1.6.2). Catalysed by steryl-sulfatase: sts.
- Estrone <=> Estradiol-17beta. Estradiol-17beta + NAD+ <=> Estrone + NADH + H+ (R02352, EC 1.1.1.62). Catalysed by 17beta-estradiol 17-dehydrogenase: hsd17b1 (105013369); 17beta-estradiol 17-dehydrogenase / very-long-chain 3-oxoacyl-CoA reductase: hsd17b12a (105006117), hsd20b2 (105023923), hsd17b12b (105025310); 17beta-estradiol 17-dehydrogenase / 3alpha(17beta)-hydroxysteroid dehydrogenase (NAD+): hsd17b2; 17beta-estradiol 17-dehydrogenase / 3alpha(17beta)-hydroxysteroid dehydrogenase (NAD+) / 3-oxoacyl-[acyl-carrier protein] reductase alpha subunit: hsd17b8; 17beta-estradiol 17-dehydrogenase / 3beta-hydroxysteroid 3-dehydrogenase: 105024805.
- Testosterone <=> Androstenediol. Testosterone + H+ + NADH <=> Androstenediol + NAD+ (R02499, EC 1.1.1.145, 5.3.3.1). Catalysed by 3beta-hydroxy-Delta5-steroid dehydrogenase / steroid Delta-isomerase: hsd3b1.
- Estriol <=> 16alpha-Hydroxyestrone. Estriol + NAD+ <=> 16alpha-Hydroxyestrone + NADH + H+ (R04681, EC 1.1.1.62). Catalysed by 17beta-estradiol 17-dehydrogenase: hsd17b1; 17beta-estradiol 17-dehydrogenase / very-long-chain 3-oxoacyl-CoA reductase: hsd17b12a, hsd20b2, hsd17b12b; 17beta-estradiol 17-dehydrogenase / 3alpha(17beta)-hydroxysteroid dehydrogenase (NAD+): hsd17b2; 17beta-estradiol 17-dehydrogenase / 3alpha(17beta)-hydroxysteroid dehydrogenase (NAD+) / 3-oxoacyl-[acyl-carrier protein] reductase alpha subunit: hsd17b8; 17beta-estradiol 17-dehydrogenase / 3beta-hydroxysteroid 3-dehydrogenase: 105024805.
- Estriol <=> 16alpha-Hydroxyestrone. Estriol + NADP+ <=> 16alpha-Hydroxyestrone + NADPH + H+ (R04682, EC 1.1.1.62). Catalysed by 17beta-estradiol 17-dehydrogenase: hsd17b1; 17beta-estradiol 17-dehydrogenase / very-long-chain 3-oxoacyl-CoA reductase: hsd17b12a, hsd20b2, hsd17b12b; 17beta-estradiol 17-dehydrogenase / 3alpha(17beta)-hydroxysteroid dehydrogenase (NAD+): hsd17b2; 17beta-estradiol 17-dehydrogenase / 3alpha(17beta)-hydroxysteroid dehydrogenase (NAD+) / 3-oxoacyl-[acyl-carrier protein] reductase alpha subunit: hsd17b8; 17beta-estradiol 17-dehydrogenase / 3beta-hydroxysteroid 3-dehydrogenase: 105024805.
- Estrone <=> Estradiol-17beta. Estradiol-17beta + NADP+ <=> Estrone + NADPH + H+ (R02353, EC 1.1.1.62). Catalysed by 17beta-estradiol 17-dehydrogenase: hsd17b1; 17beta-estradiol 17-dehydrogenase / very-long-chain 3-oxoacyl-CoA reductase: hsd17b12a, hsd20b2, hsd17b12b; 17beta-estradiol 17-dehydrogenase / 3alpha(17beta)-hydroxysteroid dehydrogenase (NAD+): hsd17b2; 17beta-estradiol 17-dehydrogenase / 3alpha(17beta)-hydroxysteroid dehydrogenase (NAD+) / 3-oxoacyl-[acyl-carrier protein] reductase alpha subunit: hsd17b8; 17beta-estradiol 17-dehydrogenase / 3beta-hydroxysteroid 3-dehydrogenase: 105024805.
- Thymine <=> Thymidine. Thymidine + Orthophosphate <=> Thymine + 2-Deoxy-D-ribose 1-phosphate (R01570, EC 2.4.2.4). Catalysed by thymidine phosphorylase: tymp (105024878).
- Thymidine <=> dTMP. ATP + Thymidine <=> ADP + dTMP (R01567, EC 2.7.1.21). Catalysed by thymidine kinase: tk1 (105012019), tk2 (105028770).
- dTMP <=> dTDP. dTDP + H2O <=> dTMP + Orthophosphate (R02092, EC 3.6.1.5). Catalysed by apyrase: entpd8, entpd3, entpd1.
- dTDP <=> dTTP. dTTP + H2O <=> dTDP + Orthophosphate (R02095, EC 3.6.1.5). Catalysed by apyrase: entpd8, entpd3, entpd1.
- dTTP <=> dTMP. dTTP + H2O <=> dTMP + Diphosphate (R11323, EC 3.6.1.9, 3.6.1.-). Catalysed by ectonucleotide pyrophosphatase/phosphodiesterase family member 1/3: enpp1, 105028040; putative bifunctional nucleoside triphosphate pyrophosphatase / methyltransferase: asmtl.
- Thymidine <=> dTMP. dTMP + H2O <=> Thymidine + Orthophosphate (R01569, EC 3.1.3.5, 3.1.3.89). Catalysed by 5'-nucleotidase: nt5m, nt5c1aa, nt5c2a, nt5c2b, nt5c2l1, 105015617, nt5c1bb, 105023353, 105028875, 114839875; 5'-deoxynucleotidase: hddc2; 5'-nucleotidase: nt5e.
- iGb4-Cer + UDP-N-acetyl-D-galactosamine <=> (Gal)2 (GalNAc)2 (Glc)1 (Cer)1. UDP-N-acetyl-D-galactosamine + iGb4-Cer <=> UDP + G02977 (R11322, EC 2.4.1.88). Catalysed by globoside alpha-N-acetylgalactosaminyltransferase: 105008995, 105009532, 105009827, 105009969, 105016779, 105027180, 105028509, 105031151, 105031152, 106024698, 114828867, 114828941.
- Thomsen-Friedenreich antigen <=> Sialyl T antigen. CMP-N-acetylneuraminate + Thomsen-Friedenreich antigen <=> CMP + Sialyl T antigen (R05913, EC 2.4.3.4). Catalysed by beta-galactoside alpha-2,3-sialyltransferase (sialyltransferase 4A): st3gal1 (105012755); beta-galactoside alpha-2,3-sialyltransferase (sialyltransferase 4B): st3gal2 (105018508).
- Sialyl T antigen <=> (Gal)1 (GalNAc)1 (Neu5Ac)2 (Ser/Thr)1. CMP-N-acetylneuraminate + Sialyl T antigen <=> CMP + G00027 (R05914, EC 2.4.3.3, 2.4.3.7). Catalysed by N-acetylgalactosaminide alpha-2,6-sialyltransferase (sialyltransferase 7C): st6galnac3 (105009744); N-acetylgalactosaminide alpha-2,6-sialyltransferase (sialyltransferase 7D): st6galnac4 (105015283); alpha-N-acetylgalactosaminide alpha-2,6-sialyltransferase (sialyltransferase 7A): 105009376; alpha-N-acetylgalactosaminide alpha-2,6-sialyltransferase (sialyltransferase 7B): st6galnac (105008325), st6galnac2 (105012912).
- (GalNAc)1 (GlcNAc)1 (Ser/Thr)1 <=> (Gal)1 (GalNAc)1 (GlcNAc)1 (Ser/Thr)1. UDP-D-galactose + G00031 <=> UDP + G00032 (R07628, EC 2.4.1.-). Catalysed by beta-1,4-galactosyltransferase 5: b4galt5.
- Biotin <=> Biotinyl-5'-AMP. ATP + Biotin <=> Diphosphate + Biotinyl-5'-AMP (R01074, EC 6.3.4.10, 6.3.4.11, 6.3.4.15, 6.3.4.9). Catalysed by biotin---protein ligase: hlcs (105023991).
- Biotinyl-5'-AMP <=> Holo-[carboxylase]. Biotinyl-5'-AMP + Apo-[carboxylase] <=> AMP + Holo-[carboxylase] (R05145, EC 6.3.4.10, 6.3.4.11, 6.3.4.15, 6.3.4.9). Catalysed by biotin---protein ligase: hlcs.
- HCO3- <=> CO2. HCO3- + H+ <=> CO2 + H2O (R10092, EC 4.2.1.1). Catalysed by carbonic anhydrase: ca7 (105005778), ca12 (105007055), car15 (105014919), ca8 (105018319), ca5a (105018519), ca14 (105018967), ca9 (105021716), ca6 (105030452), 105030454; carbonic anhydrase 2: cahz (105024217), 105026392, 105031590; carbonic anhydrase 4: 105006826, 105006827, 105009597, 105009753.
- Starch <=> alpha-D-Glucose. Starch + H2O <=> D-Glucose + Starch (R01790, EC 3.2.1.3). Catalysed by maltase-glucoamylase: si.
- Maltose <=> D-Glucose. Maltose + H2O <=> 2 D-Glucose (R00028, EC 3.2.1.20). Catalysed by maltase-glucoamylase: si; lysosomal alpha-glucosidase: gaa, gaa2; neutral alpha-glucosidase C: ganc.
